Transport, Outer Membrane Porin in an organism or community that the file does not name (part 2 of 2)
Subsystem of iG2583_1286 (pascalaldo/bigg_models_data), a genome-scale metabolic model of an organism or community that the file does not name. It holds 271 reactions and 7 genes.

- Glycerol 3-phosphate [extracellular space] <=> Glycerol 3-phosphate [periplasm]. Glycerol-3-phosphate transport via diffusion (extracellular to periplasm), encoded by G2583_0277 or G2583_1164 or G2583_1752 or G2583_2756.
- (R)-Glycerate [extracellular space] <=> (R)-Glycerate [periplasm]. D-glycerate transport via diffusion (extracellular to periplasm), encoded by G2583_0277 or G2583_1164 or G2583_1752 or G2583_2756.
- Glycolate [extracellular space] <=> Glycolate [periplasm]. glycolate transport via diffusion (extracellular to periplasm), encoded by G2583_0277 or G2583_1164 or G2583_1752 or G2583_2756.
- Glycerol [extracellular space] <=> Glycerol [periplasm]. glycerol transport via diffusion (extracellular to periplasm), encoded by G2583_0277 or G2583_1164 or G2583_1752 or G2583_2756.
- Glycine [extracellular space] <=> Glycine [periplasm]. Glycine transport via diffusion (extracellular to periplasm), encoded by G2583_0277 or G2583_1164 or G2583_1752 or G2583_2756.
- GMP [extracellular space] <=> GMP [periplasm]. GMP transport via diffusion (extracellular to periplasm), encoded by G2583_1752 or G2583_2756 or G2583_0277 or G2583_1164.
- Guanosine [extracellular space] <=> Guanosine [periplasm]. guanosine transport via diffusion (extracellular to periplasm), encoded by G2583_0277 or G2583_1164 or G2583_1752 or G2583_2756.
- Oxidized glutathione [extracellular space] <=> Oxidized glutathione [periplasm]. glutathione (ox) transport via diffusion (extracellular to periplasm), encoded by G2583_0277 or G2583_1164 or G2583_1752 or G2583_2756.
- Reduced glutathione [extracellular space] <=> Reduced glutathione [periplasm]. glutathione transport via diffusion (extracellular to periplasm), encoded by G2583_0277 or G2583_1164 or G2583_1752 or G2583_2756.
- GTP [extracellular space] <=> GTP [periplasm]. GTP transport via diffusion (extracellular to periplasm), encoded by G2583_0277 or G2583_1164 or G2583_1752 or G2583_2756.
- Hydrogen peroxide [extracellular space] <=> Hydrogen peroxide [periplasm]. hydrogen peroxide transport via diffusion (external), encoded by G2583_0277 or G2583_1164 or G2583_1752 or G2583_2756.
- H2O [extracellular space] <=> H2O [periplasm]. H2O transport via diffusion (extracellular to periplasm), encoded by G2583_1192 or G2583_4675 or G2583_2756 or G2583_0277 or G2583_1666 or G2583_1752 or G2583_1164 (can also be spontaneous).
- Hydrogen sulfide [extracellular space] <=> Hydrogen sulfide [periplasm]. h2s transport via diffusion (extracellular to periplasm), encoded by G2583_0277 or G2583_1164 or G2583_1752 or G2583_2756.
- H2 [extracellular space] <=> H2 [periplasm]. hydrogen transport via diffusion (extracellular to periplasm), encoded by G2583_0277 or G2583_1164 or G2583_1752 or G2583_2756.
- 3-hydroxycinnamic acid [extracellular space] <=> 3-hydroxycinnamic acid [periplasm]. 3-hydroxycinnamic acid transport via diffusion (extracellular to periplasm), encoded by G2583_0277 or G2583_1164 or G2583_1752 or G2583_2756.
- Hg2+ [extracellular space] <=> Hg2+ [periplasm]. mercury (Hg+2) transport via diffusion (extracellular to periplasm), encoded by G2583_0277 or G2583_1164 or G2583_1752 or G2583_2756.
- L-Histidine [extracellular space] <=> L-Histidine [periplasm]. L-histidine transport via diffusion (extracellular to periplasm), encoded by G2583_0277 or G2583_1164 or G2583_1752 or G2583_2756.
- L-Homoserine [extracellular space] <=> L-Homoserine [periplasm]. L-homoserine transport via diffusion (extracellular to periplasm), encoded by G2583_0277 or G2583_1164 or G2583_1752 or G2583_2756.
- 3-(3-hydroxy-phenyl)propionate [extracellular space] <=> 3-(3-hydroxy-phenyl)propionate [periplasm]. 3-(3-hydroxyphenyl)propionate transport via diffusion (extracellular to periplasm), encoded by G2583_1164 or G2583_1752 or G2583_2756 or G2583_0277.
- Hexanoate (n-C6:0) [extracellular space] <=> Hexanoate (n-C6:0) [periplasm]. Hexanoate transport via diffusion (extracellular to periplasm), encoded by G2583_2756 or G2583_0277 or G2583_1164 or G2583_1752.
- Hypoxanthine [extracellular space] <=> Hypoxanthine [periplasm]. Hypoxanthine transport via diffusion (extracellular to periplasm), encoded by G2583_0277 or G2583_1164 or G2583_1752 or G2583_2756.
- H+ [extracellular space] <=> H+ [periplasm]. proton transport via diffusion (extracellular to periplasm), encoded by G2583_1164 or G2583_1752 or G2583_2756 or G2583_0277.
- L-Idonate [extracellular space] <=> L-Idonate [periplasm]. L-idonate transport via diffusion (extracellular to periplasm), encoded by G2583_0277 or G2583_1164 or G2583_1752 or G2583_2756.
- L-Isoleucine [extracellular space] <=> L-Isoleucine [periplasm]. L-isoleucine transport via diffusion (extracellular to periplasm), encoded by G2583_0277 or G2583_1164 or G2583_1752 or G2583_2756.
- IMP [extracellular space] <=> IMP [periplasm]. IMP transport via diffusion (extracellular to periplasm), encoded by G2583_0277 or G2583_1164 or G2583_1752 or G2583_2756.
- Indole [extracellular space] <=> Indole [periplasm]. Indole transport via diffusion (extracellular to periplasm), encoded by G2583_0277 or G2583_1164 or G2583_1752 or G2583_2756.
- myo-Inositol [extracellular space] <=> myo-Inositol [periplasm]. inositol transport via diffusion (extracellular to periplasm), encoded by G2583_0277 or G2583_1164 or G2583_1752 or G2583_2756.
- Isethionic acid [extracellular space] <=> Isethionic acid [periplasm]. isethionate transport via diffusion (extracellular to periplasm), encoded by G2583_0277 or G2583_1164 or G2583_1752 or G2583_2756.
- potassium [extracellular space] <=> potassium [periplasm]. potassium transport via diffusion (extracellular to periplasm), encoded by G2583_0277 or G2583_1164 or G2583_1752 or G2583_2756.
- L-Lactate [extracellular space] <=> L-Lactate [periplasm]. L-lactate transport via diffusion (extracellular to periplasm), encoded by G2583_1164 or G2583_1752 or G2583_2756 or G2583_0277.
- L-alanine-D-glutamate [extracellular space] <=> L-alanine-D-glutamate [periplasm]. L-alanyl-D-glutamate transport via diffusion (extracellular to periplasm), encoded by G2583_2756 or G2583_1752 or G2583_0277 or G2583_1164.
- L-alanine-L-glutamate [extracellular space] <=> L-alanine-L-glutamate [periplasm]. L-alanyl-L-glutamate transport via diffusion (extracellular to periplasm), encoded by G2583_2756 or G2583_1752 or G2583_0277 or G2583_1164.
- Lactose [extracellular space] <=> Lactose [periplasm]. Lactose transport via diffusion (extracellular to periplasm), encoded by G2583_0277 or G2583_1164 or G2583_1752 or G2583_2756.
- L-Leucine [extracellular space] <=> L-Leucine [periplasm]. L-leucine transport via diffusion (extracellular to periplasm), encoded by G2583_0277 or G2583_1164 or G2583_1752 or G2583_2756.
- Lipoate [extracellular space] <=> Lipoate [periplasm]. lipoate transport via diffusion (extracellular to periplasm), encoded by G2583_1752 or G2583_2756 or G2583_1164 or G2583_0277.
- L-Lysine [extracellular space] <=> L-Lysine [periplasm]. L-lysine transport via diffusion (extracellular to periplasm), encoded by G2583_0277 or G2583_1164 or G2583_1752 or G2583_2756.
- L-Lyxose [extracellular space] <=> L-Lyxose [periplasm]. L-Lyxose transport via diffusion (extracellular to periplasm), encoded by G2583_0277 or G2583_1164 or G2583_1752 or G2583_2756.
- D-Malate [extracellular space] <=> D-Malate [periplasm]. D-Malate transport via diffusion (extracellular to periplasm), encoded by G2583_2756 or G2583_1752 or G2583_0277 or G2583_1164.
- L-Malate [extracellular space] <=> L-Malate [periplasm]. Malate transport via diffusion (extracellular to periplasm), encoded by G2583_0277 or G2583_1164 or G2583_1752 or G2583_2756.
- D-Mannose 6-phosphate [extracellular space] <=> D-Mannose 6-phosphate [periplasm]. Mannose 6-phosphate transport via diffusion (extracellular to periplasm), encoded by G2583_0277 or G2583_1164 or G2583_1752 or G2583_2756.
- 2(alpha-D-Mannosyl)-D-glycerate [extracellular space] <=> 2(alpha-D-Mannosyl)-D-glycerate [periplasm]. 2-O-alpha-mannosyl-D-glycerate transport via diffusion (extracellular to periplasm), encoded by G2583_0277 or G2583_1164 or G2583_1752 or G2583_2756.
- D-Mannose [extracellular space] <=> D-Mannose [periplasm]. D-mannose transport via diffusion (extracellular to periplasm), encoded by G2583_0277 or G2583_1164 or G2583_1752 or G2583_2756.
- Melibiose [extracellular space] <=> Melibiose [periplasm]. melibiose transport via diffusion (extracellular to periplasm), encoded by G2583_0277 or G2583_1164 or G2583_1752 or G2583_2756.
- Methanol [extracellular space] <=> Methanol [periplasm]. Methanol transport via diffusion (extracellular to periplasm), encoded by G2583_1752 or G2583_1164 or G2583_2756 or G2583_0277.
- D-Methionine [extracellular space] <=> D-Methionine [periplasm]. D-methionine transport via diffusion (extracellular to periplasm), encoded by G2583_0277 or G2583_1164 or G2583_1752 or G2583_2756.
- L-Methionine Sulfoxide [extracellular space] <=> L-Methionine Sulfoxide [periplasm]. L-methionine S-oxide diffusion (extracellular), encoded by G2583_0277 or G2583_1164 or G2583_1752 or G2583_2756.
- L-methionine-R-sulfoxide [extracellular space] <=> L-methionine-R-sulfoxide [periplasm]. L-methionine R-oxide diffusion (extracellular), encoded by G2583_0277 or G2583_1164 or G2583_1752 or G2583_2756.
- L-Methionine [extracellular space] <=> L-Methionine [periplasm]. L-methionine transport via diffusion (extracellular to periplasm), encoded by G2583_0277 or G2583_1164 or G2583_1752 or G2583_2756.
- magnesium [extracellular space] <=> magnesium [periplasm]. magnesium (Mg+2) transport via diffusion (extracellular to periplasm), encoded by G2583_0277 or G2583_1164 or G2583_1752 or G2583_2756.
- minocycline [extracellular space] <=> minocycline [periplasm]. Minocycline transport via diffusion (extracellular to periplasm), encoded by G2583_1752 or G2583_2756 or G2583_1164 or G2583_0277.
- S-Methyl-L-methionine [extracellular space] <=> S-Methyl-L-methionine [periplasm]. S-methyl-L-methionine transport via diffusion (extracellular to periplasm), encoded by G2583_0277 or G2583_1164 or G2583_1752 or G2583_2756.
- D-Mannitol [extracellular space] <=> D-Mannitol [periplasm]. mannitol transport via diffusion (extracellular to periplasm), encoded by G2583_0277 or G2583_1164 or G2583_1752 or G2583_2756.
- Mn2+ [extracellular space] <=> Mn2+ [periplasm]. Manganese (Mn+2) transport via diffusion (extracellular to periplasm), encoded by G2583_0277 or G2583_1164 or G2583_1752 or G2583_2756.
- Molybdate [extracellular space] <=> Molybdate [periplasm]. molybdate transport via diffusion (extracellular to periplasm), encoded by G2583_0277 or G2583_1164 or G2583_1752 or G2583_2756.
- methanesulfonate [extracellular space] <=> methanesulfonate [periplasm]. methanesulfonate transport via diffusion (extracellular to periplasm), encoded by G2583_0277 or G2583_1164 or G2583_1752 or G2583_2756.
- Nitrous oxide [extracellular space] <=> Nitrous oxide [periplasm]. nitrious oxide transport via diffusion (extracellular to periplasm), encoded by G2583_0277 or G2583_1164 or G2583_1752 or G2583_2756.
- Nicotinate [extracellular space] <=> Nicotinate [periplasm]. Nicotinic acid transport via diffusion (extracellular to periplasm), encoded by G2583_0277 or G2583_1164 or G2583_1752 or G2583_2756.
- Sodium [extracellular space] <=> Sodium [periplasm]. sodium transport via diffusion (extracellular to periplasm), encoded by G2583_0277 or G2583_1164 or G2583_1752 or G2583_2756.
- Ammonium [extracellular space] <=> Ammonium [periplasm]. ammonia transport via diffusion (extracellular to periplasm), encoded by G2583_0277 or G2583_1164 or G2583_1752 or G2583_2756.
- nickel [extracellular space] <=> nickel [periplasm]. nickel transport via diffusion (extracellular to periplasm), encoded by G2583_0277 or G2583_1164 or G2583_1752 or G2583_2756.
- NMN [extracellular space] <=> NMN [periplasm]. NMN transport via diffusion (extracellular to periplasm), encoded by G2583_0277 or G2583_1164 or G2583_1752 or G2583_2756.
- Nitrite [extracellular space] <=> Nitrite [periplasm]. nitrite transport via diffusion (extracellular to periplasm), encoded by G2583_0277 or G2583_1164 or G2583_1752 or G2583_2756.
- Nitrate [extracellular space] <=> Nitrate [periplasm]. nitrate transport via diffusion (extracellular to periplasm), encoded by G2583_1752 or G2583_0277 or G2583_1164 or G2583_2756.
- Nitric oxide [extracellular space] <=> Nitric oxide [periplasm]. nitric oxide transport via diffusion (extracellular to periplasm), encoded by G2583_0277 or G2583_1164 or G2583_1752 or G2583_2756.
- Superoxide anion [extracellular space] <=> Superoxide anion [periplasm]. superoxide anion transport via diffusion (extracellular to periplasm), encoded by G2583_1752 or G2583_2756 or G2583_0277 or G2583_1164.
- O2 [extracellular space] <=> O2 [periplasm]. oxygen transport via diffusion (extracellular to periplasm), encoded by G2583_0277 or G2583_1164 or G2583_1752 or G2583_2756.
- octanoate (n-C8:0) [extracellular space] <=> octanoate (n-C8:0) [periplasm]. Octanoate transport via diffusion (extracellular to periplasm), encoded by G2583_0277 or G2583_1164 or G2583_1752 or G2583_2756.
- Ornithine [extracellular space] <=> Ornithine [periplasm]. ornithine transport via diffusion (extracellular to periplasm), encoded by G2583_0277 or G2583_1164 or G2583_1752 or G2583_2756.
- Orotate [extracellular space] <=> Orotate [periplasm]. Orotate transport via diffusion (extracellular to periplasm), encoded by G2583_2756 or G2583_1752 or G2583_1164 or G2583_0277.
- Phenylacetaldehyde [extracellular space] <=> Phenylacetaldehyde [periplasm]. phenethylacetaldehyde transport via diffusion (extracellular to periplasm), encoded by G2583_0277 or G2583_1164 or G2583_1752 or G2583_2756.
- Phenethylamine [extracellular space] <=> Phenethylamine [periplasm]. phenethylamine transport via diffusion (extracellular to periplasm), encoded by G2583_0277 or G2583_1164 or G2583_1752 or G2583_2756.
- L-Phenylalanine [extracellular space] <=> L-Phenylalanine [periplasm]. L-phenylalanine transport via diffusion (extracellular to periplasm), encoded by G2583_0277 or G2583_1164 or G2583_1752 or G2583_2756.
- Phosphate [extracellular space] <=> Phosphate [periplasm]. phosphate transport via diffusion (extracellular to periplasm), encoded by G2583_0277 or G2583_1164 or G2583_1752 or G2583_2756.
- (R)-Pantothenate [extracellular space] <=> (R)-Pantothenate [periplasm]. Pantothenate transport via diffusion (extracellular to periplasm), encoded by G2583_0277 or G2583_1164 or G2583_1752 or G2583_2756.
- Propanal [extracellular space] <=> Propanal [periplasm]. propanal transport via diffusion (extracellular to periplasm), encoded by G2583_0277 or G2583_1164 or G2583_1752 or G2583_2756.
- Propionate (n-C3:0) [extracellular space] <=> Propionate (n-C3:0) [periplasm]. propionate transport via diffusion, encoded by G2583_1752 or G2583_1164 or G2583_2756 or G2583_0277.
- Phenylpropanoate [extracellular space] <=> Phenylpropanoate [periplasm]. 3-phenylpropionate transport via diffusion (extracellular to periplasm), encoded by G2583_0277 or G2583_1164 or G2583_1752 or G2583_2756.
- Phosphonate [extracellular space] <=> Phosphonate [periplasm]. Phosphonate transport via diffusion (extracellular to periplasm), encoded by G2583_0277 or G2583_1164 or G2583_1752 or G2583_2756.
- L-Prolinylglycine [extracellular space] <=> L-Prolinylglycine [periplasm]. L-Prolinylglycine transport via diffusion (extracellular to periplasm), encoded by G2583_0277 or G2583_1164 or G2583_1752 or G2583_2756.
- L-Proline [extracellular space] <=> L-Proline [periplasm]. L-proline transport via diffusion (extracellular to periplasm), encoded by G2583_1752 or G2583_2756 or G2583_0277 or G2583_1164.
- psicoselysine [extracellular space] <=> psicoselysine [periplasm]. psicoselysine transporter via diffusion (extracellular), encoded by G2583_2756 or G2583_1752 or G2583_0277 or G2583_1164.
- O-Phospho-L-serine [extracellular space] <=> O-Phospho-L-serine [periplasm]. phospho-L-serine transport via diffusion (extracellular to periplasm), encoded by G2583_0277 or G2583_1164 or G2583_1752 or G2583_2756.
- Putrescine [extracellular space] <=> Putrescine [periplasm]. putrescine transport via diffusion (extracellular to periplasm), encoded by G2583_0277 or G2583_1164 or G2583_1752 or G2583_2756.
- Pyridoxamine [extracellular space] <=> Pyridoxamine [periplasm]. pyridoxamine transport via diffusion (extracellular), encoded by G2583_2756 or G2583_1164 or G2583_1752 or G2583_0277.
- Pyridoxine [extracellular space] <=> Pyridoxine [periplasm]. pyridoxine transport via diffusion (extracellular), encoded by G2583_2756 or G2583_1164 or G2583_1752 or G2583_0277.
- Pyridoxal [extracellular space] <=> Pyridoxal [periplasm]. pyridoxal transport via diffusion (extracellular), encoded by G2583_2756 or G2583_1164 or G2583_1752 or G2583_0277.
- Pyruvate [extracellular space] <=> Pyruvate [periplasm]. pyruvate transport via diffusion (extracellular to periplasm), encoded by G2583_0277 or G2583_1164 or G2583_1752 or G2583_2756.
- Quinate [extracellular space] <=> Quinate [periplasm]. Quinate transport via diffusion (extracellular to periplasm), encoded by G2583_2756 or G2583_1752 or G2583_0277 or G2583_1164.
- alpha-D-Ribose 5-phosphate [extracellular space] <=> alpha-D-Ribose 5-phosphate [periplasm]. Ribose 5-phosphate transport via diffusion (extracellular to periplasm), encoded by G2583_0277 or G2583_1164 or G2583_1752 or G2583_2756.
- D-Ribose [extracellular space] <=> D-Ribose [periplasm]. ribose transport via diffusion (extracellular to periplasm), encoded by G2583_0277 or G2583_1164 or G2583_1752 or G2583_2756.
- L-Rhamnose [extracellular space] <=> L-Rhamnose [periplasm]. L-rhamnose transport via diffusion (extracellular to periplasm), encoded by G2583_2756 or G2583_0277 or G2583_1164 or G2583_1752.
- D-Sorbitol [extracellular space] <=> D-Sorbitol [periplasm]. D-sorbitol transport via diffusion (extracellular to periplasm), encoded by G2583_0277 or G2583_1164 or G2583_1752 or G2583_2756.
- Selenate [extracellular space] <=> Selenate [periplasm]. selenate transport via diffusion (extracellular to periplasm), encoded by G2583_1752 or G2583_1164 or G2583_2756 or G2583_0277.
- L-Serine [extracellular space] <=> L-Serine [periplasm]. L-serine transport via diffusion (extracellular to periplasm), encoded by G2583_0277 or G2583_1164 or G2583_1752 or G2583_2756.
- Shikimate [extracellular space] <=> Shikimate [periplasm]. shikimate transport via diffusion (extracellular to periplasm), encoded by G2583_0277 or G2583_1164 or G2583_1752 or G2583_2756.
- selenite [extracellular space] <=> selenite [periplasm]. selenite transport via diffusion (extracellular to periplasm), encoded by G2583_1752 or G2583_1164 or G2583_2756 or G2583_0277.
- sulfur dioxide [extracellular space] <=> sulfur dioxide [periplasm]. SO2 transport via diffusion (extracellular to periplasm), encoded by G2583_0277 or G2583_1164 or G2583_1752 or G2583_2756.
- Sulfite [extracellular space] <=> Sulfite [periplasm]. sulfite transport via diffusion (extracellular to periplasm), encoded by G2583_0277 or G2583_1164 or G2583_1752 or G2583_2756.
- Sulfate [extracellular space] <=> Sulfate [periplasm]. sulfate transport via diffusion (extracellular to periplasm), encoded by G2583_0277 or G2583_1164 or G2583_1752 or G2583_2756.
- Spermidine [extracellular space] <=> Spermidine [periplasm]. spermidine transport via diffusion (extracellular to periplasm), encoded by G2583_0277 or G2583_1164 or G2583_1752 or G2583_2756.
- Succinate [extracellular space] <=> Succinate [periplasm]. succinate transport via diffusion (extracellular to periplasm), encoded by G2583_0277 or G2583_1164 or G2583_1752 or G2583_2756.
- Sucrose [extracellular space] <=> Sucrose [periplasm]. sucrose transport transport via diffusion (extracellular to periplasm), encoded by G2583_0277 or G2583_1164 or G2583_1752 or G2583_2756.
- sulfoacetate [extracellular space] <=> sulfoacetate [periplasm]. sulfoaceate transport via diffusion (extracellular to periplasm), encoded by G2583_1752 or G2583_2756 or G2583_0277 or G2583_1164.
- D-tartrate [extracellular space] <=> D-tartrate [periplasm]. D-tartrate transport via diffusion (extracellular to periplasm), encoded by G2583_1752 or G2583_2756 or G2583_0277 or G2583_1164.
- L-tartrate [extracellular space] <=> L-tartrate [periplasm]. Tartrate transport via diffusion (extracellular to periplasm), encoded by G2583_0277 or G2583_1164 or G2583_1752 or G2583_2756.
- Taurine [extracellular space] <=> Taurine [periplasm]. taurine transport via diffusion (extracellular to periplasm), encoded by G2583_0277 or G2583_1164 or G2583_1752 or G2583_2756.
- Thiocyanate [extracellular space] <=> Thiocyanate [periplasm]. Thiocyanate transport via diffusion (extracellular to periplasm), encoded by G2583_0277 or G2583_1164 or G2583_1752 or G2583_2756.
- Thymidine [extracellular space] <=> Thymidine [periplasm]. thymidine transport via diffusion (extracellular to periplasm), encoded by G2583_0277 or G2583_1164 or G2583_1752 or G2583_2756.
- Thiamin [extracellular space] <=> Thiamin [periplasm]. Thiamine transport via diffusion (extracellular to periplasm), encoded by G2583_0277 or G2583_1164 or G2583_1752 or G2583_2756.
- L-Threonine O-3-phosphate [extracellular space] <=> L-Threonine O-3-phosphate [periplasm]. phospho-L-threonine transport via diffusion (extracellular to periplasm), encoded by G2583_0277 or G2583_1164 or G2583_1752 or G2583_2756.
- L-Threonine [extracellular space] <=> L-Threonine [periplasm]. L-threonine transport via diffusion (extracellular to periplasm), encoded by G2583_0277 or G2583_1164 or G2583_1752 or G2583_2756.
- Thymine [extracellular space] <=> Thymine [periplasm]. thymine transport via diffusion (extracellular to periplasm), encoded by G2583_1164 or G2583_1752 or G2583_2756 or G2583_0277.
- Trimethylamine N-oxide [extracellular space] <=> Trimethylamine N-oxide [periplasm]. Trimethylamine N-oxide transport via diffusion (extracellular to periplasm), encoded by G2583_0277 or G2583_1164 or G2583_1752 or G2583_2756.
- trimethylamine [extracellular space] <=> trimethylamine [periplasm]. Trimethylamine transport via diffusion (extracellular to periplasm), encoded by G2583_0277 or G2583_1164 or G2583_1752 or G2583_2756.
- Trehalose [extracellular space] <=> Trehalose [periplasm]. trehalose transport via diffusion (extracellular to periplasm), encoded by G2583_0277 or G2583_1164 or G2583_1752 or G2583_2756.
- L-Tryptophan [extracellular space] <=> L-Tryptophan [periplasm]. L-tryptophan transport via diffusion (extracellular to periplasm), encoded by G2583_0277 or G2583_1164 or G2583_1752 or G2583_2756.
- Thiosulfate [extracellular space] <=> Thiosulfate [periplasm]. thiosulfate transport via diffusion (extracellular to periplasm), encoded by G2583_0277 or G2583_1164 or G2583_1752 or G2583_2756.
- tetracycline [extracellular space] <=> tetracycline [periplasm]. Tetracycline transport via diffusion (extracellular to periplasm), encoded by G2583_1752 or G2583_2756 or G2583_1164 or G2583_0277.
- tungstate [extracellular space] <=> tungstate [periplasm]. tungstate transport via diffusion (extracellular to periplasm), encoded by G2583_2756 or G2583_1752 or G2583_0277 or G2583_1164.
- Tyramine [extracellular space] <=> Tyramine [periplasm]. tyramine transport via diffusion (extracellular to periplasm), encoded by G2583_0277 or G2583_1164 or G2583_1752 or G2583_2756.
- Phosphotyrosine [extracellular space] <=> Phosphotyrosine [periplasm]. phopho-L-tyrosine transport via diffusion (extracellular to periplasm), encoded by G2583_2756 or G2583_0277 or G2583_1164 or G2583_1752.
- L-Tyrosine [extracellular space] <=> L-Tyrosine [periplasm]. L-tyrosine transport via diffusion (extracellular to periplasm), encoded by G2583_0277 or G2583_1164 or G2583_1752 or G2583_2756.
- UDP-N-acetyl-D-glucosamine [extracellular space] <=> UDP-N-acetyl-D-glucosamine [periplasm]. UDP-N-acetyl-D-glucosamine transport via diffusion (extracellular to periplasm), encoded by G2583_0277 or G2583_1164 or G2583_1752 or G2583_2756.
- UDP-N-acetyl-D-galactosamine [extracellular space] <=> UDP-N-acetyl-D-galactosamine [periplasm]. UDP-N-acetyl-D-galactosamine transport via diffusion (extracellular to periplasm), encoded by G2583_0277 or G2583_1164 or G2583_1752 or G2583_2756.
- UDPgalactose [extracellular space] <=> UDPgalactose [periplasm]. UDPgalactose transport via diffusion (extracellular to periplasm), encoded by G2583_0277 or G2583_1164 or G2583_1752 or G2583_2756.
- UDP-D-glucuronate [extracellular space] <=> UDP-D-glucuronate [periplasm]. UDP-D-glucuronate transport via diffusion (extracellular to periplasm), encoded by G2583_0277 or G2583_1164 or G2583_1752 or G2583_2756.
- UDPglucose [extracellular space] <=> UDPglucose [periplasm]. UDPglucose transport via diffusion (extracellular to periplasm), encoded by G2583_0277 or G2583_1164 or G2583_1752 or G2583_2756.
- UMP [extracellular space] <=> UMP [periplasm]. UMP transport via diffusion (extracellular to periplasm), encoded by G2583_1164 or G2583_1752 or G2583_2756 or G2583_0277.
- Uracil [extracellular space] <=> Uracil [periplasm]. uracil transport via diffusion (extracellular to periplasm), encoded by G2583_0277 or G2583_1164 or G2583_1752 or G2583_2756.
- Urea [extracellular space] <=> Urea [periplasm]. Urea transport via diffusion (extracellular to periplasm), encoded by G2583_0277 or G2583_1164 or G2583_1752 or G2583_2756.
- L-Valine [extracellular space] <=> L-Valine [periplasm]. L-valine transport via diffusion (extracellular to periplasm), encoded by G2583_0277 or G2583_1164 or G2583_1752 or G2583_2756.
- Xanthine [extracellular space] <=> Xanthine [periplasm]. xanthine transport via diffusion (extracellular to periplasm), encoded by G2583_0277 or G2583_1164 or G2583_1752 or G2583_2756.
- Xanthosine 5'-phosphate [extracellular space] <=> Xanthosine 5'-phosphate [periplasm]. XMP transport via diffusion (extracellular to periplasm), encoded by G2583_0277 or G2583_1164 or G2583_1752 or G2583_2756.
- Xanthosine [extracellular space] <=> Xanthosine [periplasm]. xanthosine transport via diffusion (extracellular to periplasm), encoded by G2583_0277 or G2583_1164 or G2583_1752 or G2583_2756.
- L-Xylulose [extracellular space] <=> L-Xylulose [periplasm]. L-xylulose transport via diffusion (extracellular to periplasm), encoded by G2583_0277 or G2583_1164 or G2583_1752 or G2583_2756.
- D-Xylose [extracellular space] <=> D-Xylose [periplasm]. D-xylose transport via diffusion (extracellular to periplasm), encoded by G2583_0277 or G2583_1164 or G2583_1752 or G2583_2756.
- Zinc [extracellular space] <=> Zinc [periplasm]. zinc (Zn+2) transport via diffusion (extracellular to periplasm), encoded by G2583_0277 or G2583_1164 or G2583_1752 or G2583_2756.
- D-Arabinose [extracellular space] <=> D-Arabinose [periplasm]. D-arabinose transport via diffusion (extracellular to periplasm), encoded by G2583_0277 or G2583_1164 or G2583_1752 or G2583_2756.